Exchange and demand reactions in an organism or community that the file does not name
Subsystem of bg11-EX_photon_e:95.61-control_28Context_Model (extrevaro/e-merlin), a genome-scale metabolic model of an organism or community that the file does not name. It holds 19 reactions.

Boundary reactions, extracellular space, enters the system: Light.
Boundary reactions, extracellular space, both ways: Calcium; Co2+; H+; H2O; O2; CO2; Nitrate; Potassium; Sulfate; Phosphate; Molybdate; Iron (Fe3+); Fe2+; Sodium; Manganese; Magnesium; Copper; Zinc.